bin_7_metaspades (gzampieri/coco_paper): Citric Acid Cycle
Organism: an organism or community that the file does not name
7 reactions and 8 genes.
The model file names no subsystems; reactions are grouped by the subsystem or pathway that their identifiers have in BiGG, VMH, KEGG or MetaCyc, so a group may be only a fragment of its pathway.

1. Fumarase, EC 4.2.1.2
   Fumarate + H2O ⇌ L-Malate  (cytosol)
   Genes: bin_7_metaspades__1_216 and bin_7_metaspades__2_113

2. Malate dehydrogenase, EC 1.1.1.37
   L-Malate + NAD+ ⇌ H+ + NADH + Oxaloacetate  (cytosol)
   Genes: bin_7_metaspades__1_155 or bin_7_metaspades__4_96

3. Citrate synthase, EC 2.3.3.3
   Acetyl-CoA + H2O + Oxaloacetate → Citrate + CoA + H+  (cytosol)
   Genes: bin_7_metaspades__1_38 or bin_7_metaspades__2_303

4. Aconitase, EC 4.2.1.3
   Citrate ⇌ Isocitrate  (cytosol)
   Genes: bin_7_metaspades__5_112

5. Aconitase (half-reaction B, Isocitrate hydro-lyase), EC 4.2.1.3
   Cis-Aconitate + H2O ⇌ Isocitrate  (cytosol)
   Genes: bin_7_metaspades__5_112

6. Isocitrate dehydrogenase (NADP), EC 1.1.1.42
   Isocitrate + NADP+ ⇌ 2-Oxoglutarate + CO2 + NADPH  (cytosol)
   Genes: bin_7_metaspades__38_3

7. Aconitase (half-reaction A, Citrate hydro-lyase), EC 4.2.1.3
   Citrate ⇌ Cis-Aconitate + H2O  (cytosol)
   Genes: bin_7_metaspades__5_112

Genes: bin_7_metaspades__5_112, bin_7_metaspades__1_38, bin_7_metaspades__2_303, bin_7_metaspades__1_216, bin_7_metaspades__2_113, bin_7_metaspades__38_3, bin_7_metaspades__1_155, bin_7_metaspades__4_96